beta-Alanine metabolism in Marinithermus hydrothermalis (strain DSM 14884 / JCM 11576 / T1)
Subsystem of Path2Models BMID000000140321, a genome-scale metabolic model of Marinithermus hydrothermalis (strain DSM 14884 / JCM 11576 / T1). It holds 9 reactions and 11 genes.
The model assigns no subsystems; reactions are grouped by the KEGG pathway of their KEGG reaction, so a group may be only a fragment of its pathway. Arrows are two-way because the pipeline did not curate directions.

- H2O + 4-ammoniobutanal + NAD(+) <-> 2 H(+) + NADH(2-) + 4-aminobutanoate in the intracellular. 4-aminobutanal:NAD+ 1-oxidoreductase (EC 1.2.1.-, 1.2.1.19, 1.2.1.3), encoded by Marky_1255. KEGG R02549.
- H2O + 3-ammoniopropanal + NAD(+) <-> 2 H(+) + NADH(2-) + beta-alanine zwitterion in the intracellular. 3-aminopropanal:NAD+ oxidoreductase (EC 1.2.1.-, 1.2.1.19, 1.2.1.3, 1.2.1.5, 1.2.1.8), encoded by Marky_1255. KEGG R00904.
- 3-oxopropanoate + L-glutamate <-> beta-alanine zwitterion + 2-oxoglutarate in the intracellular. beta-alanine:2-oxoglutarate aminotransferase (EC 2.6.1.19, 2.6.1.55), encoded by Marky_1080. KEGG R00908.
- H(+) + diphosphate(3-) + AMP + (R)-pantothenate <-> beta-alanine zwitterion + ATP + (R)-pantoate in the intracellular. (R)-Pantoate:beta-alanine ligase (AMP-forming) (EC 6.3.2.1), encoded by Marky_0235 or MetaCyc_GHEE_245_MONOMER. KEGG R02473.
- H(+) + L-aspartate(1-) <-> CO(2) + beta-alanine zwitterion in the intracellular. L-aspartate 1-carboxy-lyase (beta-alanine-forming) (EC 4.1.1.11, 4.1.1.15), encoded by Marky_1339 or MetaCyc_GHEE_1375_MONOMER. KEGG R00489.
- 3-oxopropanoate + L-alanine zwitterion <-> beta-alanine zwitterion + pyruvate in the intracellular. L-Alanine:3-oxopropanoate aminotransferase (EC 2.6.1.18), encoded by Marky_1080. KEGG R00907.
- H(+) + 5'-S-methyl-5'-thioadenosine + spermine(4+) <-> spermidine(3+) + S-adenosylmethioninaminium in the intracellular. S-adenosylmethioninamine:spermidine 3-aminopropyltransferase (EC 2.5.1.16, 2.5.1.22), encoded by Marky_1408. KEGG R02869.
- H(+) + propionyl-CoA(4-) + FAD <-> H(+) + FADH2 + acryloyl-CoA(4-) in the intracellular. Propanoyl-CoA:(acceptor) 2,3-oxidoreductase (EC 1.3.8.7, 1.3.99.3), encoded by Marky_0040 or Marky_1644. KEGG R00924.
- H2O + acryloyl-CoA(4-) <-> 3-hydroxypropanoyl-CoA(4-) in the intracellular. 3-Hydroxypropionyl-CoA hydro-lyase (EC 4.2.1.116, 4.2.1.17), encoded by Marky_1278 or Marky_2087. KEGG R03045.